One subsystem of AGORA2 Acinetobacter baumannii NIPH 329, a genome-scale metabolic model of Acinetobacter baumannii NIPH 329, version 2.01: 56 reactions and 36 genes.

1. Adenylate Kinase, EC 2.7.4.3
   AMP + ATP <=> 2 ADP  (cytosol)
   Genes: 1217632.3.2608_17.peg

2. adenylate kinase (Inorganic triphosphate), EC 2.7.4.3
   AMP + triphosphate(5-) <=> ADP + Diphosphate  (cytosol)
   Genes: F919_RS17210

3. Adentylate Kinase (GTP), EC 2.7.4.10, 2.7.4.4
   AMP + GTP <=> ADP + GDP  (cytosol)
   Genes: 1217632.3.2608_17.peg

4. Adenylate Cyclase, EC 4.6.1.1
   ATP => 3,5-cyclic AMP(1-) + Diphosphate  (cytosol)
   Genes: (F919_RS13830 or F919_RS08985) or (F919_RS13830 or F919_RS08985)

5. ADPribose Diphosphatase, EC 3.6.1.13
   ADPribose + Water => AMP + 2 proton + alpha-D-Ribose 5-phosphate  (cytosol)
   Genes: F919_RS23095 or F919_RS20830

6. Adenylosuccinate Synthase, EC 6.3.4.4
   L-aspartate + GTP + IMP => N6-(1,2-Dicarboxyethyl)-AMP + GDP + 2 proton + hydrogenphosphate  (cytosol)
   Genes: 1217632.3.2419.peg

7. Ap4A hydrolase, EC 3.6.1.41
   P(1),P(4)-bis(5-adenosyl) tetraphosphate(4-) + Water => 2 ADP + 2 proton  (cytosol)
   Genes: F919_RS06745

8. 3, 5-Bisphosphate Nucleotidase, EC 3.1.3.7, 3.1.3.97
   Water + adenosine 3,5-bismonophosphate(4-) => AMP + hydrogenphosphate  (cytosol)
   Genes: F919_RS13880

9. Cytidylate Kinase (CMP), EC 2.7.4.14, 2.7.4.25
   ATP + CMP <=> ADP + CDP  (cytosol)
   Genes: F919_RS13995

10. adenylate kinase (CTP)
   AMP + CTP <=> ADP + CDP  (cytosol)
   Genes: 1217632.3.2608_17.peg

11. Nucleoside-Diphosphate Kinase (ATP:CDP), EC 2.7.4.6
   ATP + CDP <=> ADP + CTP  (cytosol)
   Genes: F919_RS19605

12. dCTP deaminase, EC 3.5.4.13
   CTP + Water + proton => Ammonium + UTP  (cytosol)
   Genes: F919_RS18385

13. CTP Synthase (NH3), EC 6.3.4.2
   ATP + Ammonium + UTP => ADP + CTP + 2 proton + hydrogenphosphate  (cytosol)
   Genes: F919_RS12095

14. Nucleoside-Diphosphate Kinase (ATP:UDP), EC 2.7.4.6
   ATP + UDP <=> ADP + UTP  (cytosol)
   Genes: 1217632.3.3089_16.peg

15. Uridine triphosphate:AMP phosphotransferase, EC 2.7.4.10
   AMP + UTP <=> ADP + UDP  (cytosol)
   Genes: 1217632.3.2608_17.peg

16. Ribonucleoside-Diphosphate Reductase (CDP), EC 1.17.4.1
   CDP + Reduced thioredoxin => dCDP + Water + Oxidized thioredoxin  (cytosol)
   Genes: (F919_RS18590 or F919_RS22590) or (F919_RS18580 or F919_RS22595)

17. adenylate kinase (dCTP)
   AMP + dCTP <=> ADP + dCDP  (cytosol)
   Genes: 1217632.3.2608_17.peg

18. Cytidylate Kinase (dCMP), EC 2.7.4.13, 2.7.4.14, 2.7.4.25
   ATP + dCMP <=> ADP + dCDP  (cytosol)
   Genes: F919_RS13995

19. Nucleoside-Diphosphate Kinase (ATP:dCDP), EC 2.7.4.6
   ATP + dCDP <=> ADP + dCTP  (cytosol)
   Genes: F919_RS19605

20. dCTP deaminase, EC 3.5.4.13
   dCTP + Water + proton => dUTP + Ammonium  (cytosol)
   Genes: F919_RS18385

21. adenylate kinase (dUTP)
   AMP + dUTP <=> ADP + dUDP  (cytosol)
   Genes: 1217632.3.2608_17.peg

22. Nucleoside-Diphosphate Kinase (ATP:dUDP), EC 2.7.4.6
   ATP + dUDP <=> ADP + dUTP  (cytosol)
   Genes: F919_RS19605

23. Deoxyguanylate Kinase (dGMP:ATP), EC 2.7.4.12, 2.7.4.13, 2.7.4.8
   ATP + dGMP <=> ADP + dGDP  (cytosol)
   Genes: F919_RS22730 or F919_RS05835

24. adenylate kinase (dGTP)
   AMP + dGTP <=> ADP + dGDP  (cytosol)
   Genes: 1217632.3.2608_17.peg

25. Nucleoside-Diphosphate Kinase (ATP:dGDP), EC 2.7.4.6
   ATP + dGDP <=> ADP + dGTP  (cytosol)
   Genes: F919_RS19605

26. Deoxyuridine Phosphorylase, EC 2.4.2.1, 2.4.2.2, 2.4.2.3, 2.4.2.4
   Deoxyuridine + hydrogenphosphate <=> 2-Deoxy-D-ribose 1-phosphate + uracil  (cytosol)
   Genes: F919_RS04590

27. hypoxanthine dehydrogenase, EC 1.17.1.4
   Water + Hypoxanthine + Nicotinamide adenine dinucleotide => proton + Nicotinamide adenine dinucleotide - reduced + Xanthine  (cytosol)
   Genes: F919_RS09400 or F919_RS09395 or F919_RS09395

28. Purine-Nucleoside Phosphorylase (Xanthosine), EC 2.4.2.-, 2.4.2.1
   hydrogenphosphate + xanthosine <=> alpha-D-Ribose 1-phosphate + Xanthine  (cytosol)
   Genes: F919_RS04590

29. Purine-Nucleoside Phosphorylase (Adenosine), EC 2.4.2.1
   Adenosine + hydrogenphosphate <=> Adenine + alpha-D-Ribose 1-phosphate  (cytosol)
   Genes: F919_RS04590

30. IMP Dehydrogenase, EC 1.1.1.205
   Water + IMP + Nicotinamide adenine dinucleotide => proton + Nicotinamide adenine dinucleotide - reduced + Xanthosine 5-phosphate  (cytosol)
   Genes: 1217632.3.3431_19.peg

31. GMP Synthase, EC 6.3.5.2
   ATP + L-glutamine + Water + Xanthosine 5-phosphate => AMP + L-glutamate + GMP + 2 proton + Diphosphate  (cytosol)
   Genes: 1217632.3.1522_17.peg or 1217632.3.164_17.peg

32. Guanylate Kinase (GMP:ATP), EC 2.7.4.8
   ATP + GMP <=> ADP + GDP  (cytosol)
   Genes: F919_RS22730 or F919_RS05835

33. guanylate kinase (GMPdATP), EC 2.7.4.8
   dATP + GMP <=> dADP + GDP  (cytosol)
   Genes: F919_RS05835 or F919_RS22730

34. adenylate kinase (dATP)
   AMP + dATP <=> ADP + dADP  (cytosol)
   Genes: 1217632.3.2608_17.peg

35. Nucleoside-Diphosphate Kinase (ATP:dADP), EC 2.7.4.6
   ATP + dADP <=> ADP + dATP  (cytosol)
   Genes: F919_RS19605

36. ATP:AMP Phosphotransferase Ec:2.7.4.11
   ATP + dAMP(2-) <=> ADP + dADP  (cytosol)
   Genes: F919_RS17210

37. 5-Nucleotidase (GMP), EC 3.1.3.5
   GMP + Water => Guanosine + hydrogenphosphate  (cytosol)
   Genes: F919_RS13105

38. 5-Nucleotidase (XMP), EC 3.1.3.5
   Water + Xanthosine 5-phosphate => hydrogenphosphate + xanthosine  (cytosol)
   Genes: F919_RS13105

39. Nucleoside-Diphosphate Kinase (ATP:GDP), EC 2.7.4.6
   ATP + GDP <=> ADP + GTP  (cytosol)
   Genes: F919_RS19605

40. 5-Nucleotidase (dAMP), EC 3.1.3.5, 3.1.3.89
   dAMP(2-) + Water => 2-deoxyadenosine + hydrogenphosphate  (cytosol)
   Genes: F919_RS13105

41. Deoxyadenosine Deaminase, EC 3.5.4.4
   2-deoxyadenosine + Water + proton => Deoxyinosine + Ammonium  (cytosol)
   Genes: F919_RS18775 or F919_RS16325

42. 5-Nucleotidase (AMP), EC 3.1.3.5
   AMP + Water => Adenosine + hydrogenphosphate  (cytosol)
   Genes: F919_RS13105

43. 5-Nucleotidase (dGMP), EC 3.1.3.5, 3.1.3.89
   dGMP + Water => Deoxyguanosine + hydrogenphosphate  (cytosol)
   Genes: F919_RS13105

44. guanosine-3,5-bis(diphosphate) 3-diphosphatase, EC 3.1.7.2
   Water + Guanosine 3,5-bis(diphosphate) => GDP + Diphosphate  (cytosol)
   Genes: F919_RS05825 or F919_RS19180

45. Ribonucleoside-Diphosphate Reductase (ADP), EC 1.17.4.1
   ADP + Reduced thioredoxin => dADP + Water + Oxidized thioredoxin  (cytosol)
   Genes: (F919_RS22590 or F919_RS18590) or (F919_RS18580 or F919_RS22595)

46. Ribonucleoside-Diphosphate Reductase (GDP), EC 1.17.4.1
   GDP + Reduced thioredoxin => dGDP + Water + Oxidized thioredoxin  (cytosol)
   Genes: (F919_RS22590 or F919_RS18590) or (F919_RS18580 or F919_RS22595)

47. Ribonucleoside-Diphosphate Reductase (UDP), EC 1.17.4.1
   Reduced thioredoxin + UDP => dUDP + Water + Oxidized thioredoxin  (cytosol)
   Genes: (F919_RS18590 or F919_RS22590) or (F919_RS22595 or F919_RS18580)

48. Sulfate Adenylyltransferase, EC 2.7.7.4
   ATP + proton + sulfate => 5-adenylyl sulfate(2-) + Diphosphate  (cytosol)
   Genes: 1217632.3.2630_9.peg or 1217632.3.2631_10.peg

49. Adenylyl-Sulfate Kinase, EC 2.7.1.25
   5-adenylyl sulfate(2-) + ATP => ADP + proton + Phosphoadenosine phosphosulfate  (cytosol)
   Genes: 1217632.3.2630_9.peg

50. Thymidylate Synthase, EC 2.1.1.45
   dUMP + 5,10-Methylenetetrahydrofolate => 7,8-Dihydrofolate + dTMP  (cytosol)
   Genes: 1217632.3.3129_20.peg

51. DTMP Kinase, EC 2.7.4.12, 2.7.4.13, 2.7.4.9
   ATP + dTMP => ADP + dTDP  (cytosol)
   Genes: F919_RS08680 or F919_RS16650

52. adenylate kinase (dTTP)
   AMP + dTTP <=> ADP + dTDP  (cytosol)
   Genes: 1217632.3.2608_17.peg

53. Nucleoside-Diphosphate Kinase (ATP:dTDP), EC 2.7.4.6
   ATP + dTDP <=> ADP + dTTP  (cytosol)
   Genes: F919_RS19605

54. UMP Kinase, EC 2.7.4.14, 2.7.4.22, 2.7.4.4
   ATP + UMP <=> ADP + UDP  (cytosol)

55. ITPcytidine 5-phosphotransferase, EC 2.7.4.14
   Cytidine + ITP(3-) => CMP + proton + IDP(3-)  (cytosol)
   Genes: F919_RS13995

56. Nucleoside-Diphosphate Kinase (ATP:IDP), EC 2.7.4.6
   ATP + IDP(3-) <=> ADP + ITP(3-)  (cytosol)
   Genes: F919_RS19605

Subsystem: Nucleotide interconversion